# Lysine degradation - Bradyrhizobium sp. SK17
KEGG pathway brk00310
Organism: Bradyrhizobium sp. SK17 (Prokaryotes > Bacteria > Alphaproteobacteria > Bradyrhizobium)
The steps and any description are KEGG's general ones. This genome's genes are matched to them by orthology.
Class: Metabolism > Amino acid metabolism

## Reactions
- 5-Oxopentanoate <=> Glutarate. 5-Oxopentanoate + NAD+ + H2O <=> Glutarate + NADH + H+ (R02401, EC 1.2.1.20). Catalysed by succinate-semialdehyde dehydrogenase / glutarate-semialdehyde dehydrogenase: gabD (CWS35_05275), CWS35_17255.
- Glutaryl-CoA => Crotonoyl-CoA. Glutaryl-CoA + Electron-transferring flavoprotein <=> Crotonoyl-CoA + Reduced electron-transferring flavoprotein + CO2 (R02488, EC 1.3.8.6). Catalysed by glutaryl-CoA dehydrogenase: CWS35_13275.
- Crotonoyl-CoA => (S)-3-Hydroxybutanoyl-CoA. (S)-3-Hydroxybutanoyl-CoA <=> Crotonoyl-CoA + H2O (R03026, EC 4.2.1.17). Catalysed by enoyl-CoA hydratase: CWS35_18440; 3-hydroxyacyl-CoA dehydrogenase / enoyl-CoA hydratase / 3-hydroxybutyryl-CoA epimerase: CWS35_02520, CWS35_14015, CWS35_24950.
- (S)-3-Hydroxybutanoyl-CoA <=> Acetoacetyl-CoA. (S)-3-Hydroxybutanoyl-CoA + NAD+ <=> Acetoacetyl-CoA + NADH + H+ (R01975, EC 1.1.1.35). Catalysed by 3-hydroxyacyl-CoA dehydrogenase / enoyl-CoA hydratase / 3-hydroxybutyryl-CoA epimerase: CWS35_02520, CWS35_14015, CWS35_24950.
- Acetoacetyl-CoA => Acetyl-CoA. 2 Acetyl-CoA <=> CoA + Acetoacetyl-CoA (R00238, EC 2.3.1.9). Catalysed by acetyl-CoA C-acetyltransferase: CWS35_02525, CWS35_04440, CWS35_14010, CWS35_17910, CWS35_20945, CWS35_27810, CWS35_27895, CWS35_32885.
- D-Lysine <=> 6-Amino-2-oxohexanoate (R13034). Catalysed by D-lysine oxidase: CWS35_23090.
- [Dihydrolipoyllysine-residue succinyltransferase] S-glutaryldihydrolipoyllysine => Glutaryl-CoA. Glutaryl-CoA + Enzyme N6-(dihydrolipoyl)lysine <=> CoA + [Dihydrolipoyllysine-residue succinyltransferase] S-glutaryldihydrolipoyllysine (R02571, EC 2.3.1.61). Catalysed by 2-oxoglutarate dehydrogenase E2 component (dihydrolipoamide succinyltransferase): CWS35_07180.
- Enzyme N6-(dihydrolipoyl)lysine => Enzyme N6-(lipoyl)lysine. Enzyme N6-(dihydrolipoyl)lysine + NAD+ <=> Enzyme N6-(lipoyl)lysine + NADH + H+ (R07618, EC 1.8.1.4). Catalysed by dihydrolipoyl dehydrogenase: CWS35_07190, lpdA (CWS35_25555).
- L-Lysine <=> (3S)-3,6-Diaminohexanoate (R00461, EC 5.4.3.2). Catalysed by lysine 2,3-aminomutase: CWS35_23465.
- D-Lysine <=> 6-Amino-2-oxohexanoate. D-Lysine + 2-Oxo acid <=> 6-Amino-2-oxohexanoate + D-Amino acid (R02851, EC 2.6.1.21). Catalysed by D-alanine transaminase: CWS35_00630.
- 4-Trimethylammoniobutanal => 4-Trimethylammoniobutanoate. 4-Trimethylammoniobutanal + NAD+ + H2O <=> 4-Trimethylammoniobutanoate + NADH + H+ (R03283, EC 1.2.1.3). Catalysed by aldehyde dehydrogenase (NAD+): CWS35_00735, CWS35_17270, CWS35_17355, CWS35_29170.
